# Degradation of aromatic compounds - Staphylococcus aureus subsp. aureus TCH60
KEGG pathway suq01220
Organism: Staphylococcus aureus subsp. aureus TCH60 (Prokaryotes > Bacteria > Bacilli > Staphylococcus)
Projected from a reference pathway through KEGG orthologs, so not all of it need apply to this organism.
Class: Pathway map

[Reactions]
  Catechol => 2-Hydroxymuconate semialdehyde. Catechol + Oxygen <=> 2-Hydroxymuconate semialdehyde (R00816, EC 1.13.11.2). Catalysed by catechol 2,3-dioxygenase: HMPREF0772_10671, HMPREF0772_12037.
  2-Hydroxymuconate <=> gamma-Oxalocrotonate (R03966, EC 5.3.2.6). Catalysed by 4-oxalocrotonate tautomerase: dmpI (HMPREF0772_11844).
  Acetaldehyde => Acetyl-CoA. Acetaldehyde + CoA + NAD+ <=> Acetyl-CoA + NADH + H+ (R00228, EC 1.2.1.10). Catalysed by acetaldehyde dehydrogenase / alcohol dehydrogenase: HMPREF0772_10350.
  4-Methylcatechol => 2-Hydroxy-5-methyl-cis,cis-muconic semialdehyde. 4-Methylcatechol + Oxygen <=> 2-Hydroxy-5-methyl-cis,cis-muconic semialdehyde (R05295, EC 1.13.11.2). Catalysed by catechol 2,3-dioxygenase: HMPREF0772_10671, HMPREF0772_12037.
  2-Hydroxy-5-methyl-cis,cis-muconate <=> 2-Oxo-5-methyl-cis-muconate (R05389, EC 5.3.2.6). Catalysed by 4-oxalocrotonate tautomerase: dmpI.
  2,3-Dihydroxytoluene => 2-Hydroxy-6-keto-2,4-heptadienoate. 2,3-Dihydroxytoluene + Oxygen <=> 2-Hydroxy-6-keto-2,4-heptadienoate (R04089, EC 1.13.11.2). Catalysed by catechol 2,3-dioxygenase: HMPREF0772_10671, HMPREF0772_12037.
  3-Vinylcatechol => 2-Hydroxy-6-oxoocta-2,4,7-trienoate. 3-Vinylcatechol + Oxygen <=> 2-Hydroxy-6-oxoocta-2,4,7-trienoate (R05404, EC 1.13.11.2). Catalysed by catechol 2,3-dioxygenase: HMPREF0772_10671, HMPREF0772_12037.
  1-Hydroxymethylnaphthalene => 1-Naphthaldehyde. 1-Hydroxymethylnaphthalene + NAD+ <=> 1-Naphthaldehyde + NADH + H+ (R06917, EC 1.1.1.1). Catalysed by acetaldehyde dehydrogenase / alcohol dehydrogenase: HMPREF0772_10350; alcohol dehydrogenase, propanol-preferring: HMPREF0772_12581.
  (2-Naphthyl)methanol => 2-Naphthaldehyde. (2-Naphthyl)methanol + NAD+ <=> 2-Naphthaldehyde + NADH + H+ (R06927, EC 1.1.1.1). Catalysed by acetaldehyde dehydrogenase / alcohol dehydrogenase: HMPREF0772_10350; alcohol dehydrogenase, propanol-preferring: HMPREF0772_12581.
